2-acylglycerol O-acyltransferase 3 (gene MOGAT3, UniProt Q86VF5, HMDBP07284, locus 7q22.1); also called Acyl-CoA:monoacylglycerol acyltransferase 3, Diacylglycerol O-acyltransferase candidate 7, Diacylglycerol acyltransferase 2-like protein 7, MGAT3, Monoacylglycerol O-acyltransferase 3, hDC7 (part 27 of 29)

Organism: Homo sapiens

Associated metabolites:
TG(18:3(9Z,12Z,15Z)/20:0/22:5(7Z,10Z,13Z,16Z,19Z)); TG(18:3(9Z,12Z,15Z)/20:0/22:6(4Z,7Z,10Z,13Z,16Z,19Z)); TG(18:3(9Z,12Z,15Z)/20:0/O-18:0); TG(18:3(9Z,12Z,15Z)/22:0/18:3(9Z,12Z,15Z)); TG(18:3(9Z,12Z,15Z)/22:0/18:4(6Z,9Z,12Z,15Z)); TG(18:3(9Z,12Z,15Z)/22:0/20:4(8Z,11Z,14Z,17Z)); TG(18:3(9Z,12Z,15Z)/22:0/20:5(5Z,8Z,11Z,14Z,17Z)); TG(18:3(9Z,12Z,15Z)/22:0/22:5(7Z,10Z,13Z,16Z,19Z)); TG(18:3(9Z,12Z,15Z)/22:0/22:6(4Z,7Z,10Z,13Z,16Z,19Z)); TG(18:3(9Z,12Z,15Z)/22:0/O-18:0); TG(18:3(9Z,12Z,15Z)/24:0/18:3(9Z,12Z,15Z)); TG(18:3(9Z,12Z,15Z)/24:0/18:4(6Z,9Z,12Z,15Z)); TG(18:3(9Z,12Z,15Z)/24:0/20:4(8Z,11Z,14Z,17Z)); TG(18:3(9Z,12Z,15Z)/24:0/20:5(5Z,8Z,11Z,14Z,17Z)); TG(18:3(9Z,12Z,15Z)/24:0/22:5(7Z,10Z,13Z,16Z,19Z)); TG(18:3(9Z,12Z,15Z)/24:0/22:6(4Z,7Z,10Z,13Z,16Z,19Z)); TG(18:3(9Z,12Z,15Z)/24:0/O-18:0); TG(18:3(9Z,12Z,15Z)/14:1(9Z)/18:3(9Z,12Z,15Z)); TG(18:3(9Z,12Z,15Z)/14:1(9Z)/18:4(6Z,9Z,12Z,15Z)); TG(18:3(9Z,12Z,15Z)/14:1(9Z)/20:4(8Z,11Z,14Z,17Z)); TG(18:3(9Z,12Z,15Z)/14:1(9Z)/20:5(5Z,8Z,11Z,14Z,17Z)); TG(18:3(9Z,12Z,15Z)/14:1(9Z)/22:5(7Z,10Z,13Z,16Z,19Z)); TG(18:3(9Z,12Z,15Z)/14:1(9Z)/22:6(4Z,7Z,10Z,13Z,16Z,19Z)); TG(18:3(9Z,12Z,15Z)/14:1(9Z)/O-18:0); TG(18:3(9Z,12Z,15Z)/16:1(9Z)/18:3(9Z,12Z,15Z)); TG(18:3(9Z,12Z,15Z)/16:1(9Z)/18:4(6Z,9Z,12Z,15Z)); TG(18:3(9Z,12Z,15Z)/16:1(9Z)/20:4(8Z,11Z,14Z,17Z)); TG(18:3(9Z,12Z,15Z)/16:1(9Z)/20:5(5Z,8Z,11Z,14Z,17Z)); TG(18:3(9Z,12Z,15Z)/16:1(9Z)/22:5(7Z,10Z,13Z,16Z,19Z)); TG(18:3(9Z,12Z,15Z)/16:1(9Z)/22:6(4Z,7Z,10Z,13Z,16Z,19Z)); TG(18:3(9Z,12Z,15Z)/16:1(9Z)/O-18:0); TG(18:3(9Z,12Z,15Z)/18:1(11Z)/18:4(6Z,9Z,12Z,15Z)); TG(18:3(9Z,12Z,15Z)/18:1(11Z)/20:4(8Z,11Z,14Z,17Z)); TG(18:3(9Z,12Z,15Z)/18:1(11Z)/20:5(5Z,8Z,11Z,14Z,17Z)); TG(18:3(9Z,12Z,15Z)/18:1(11Z)/22:5(7Z,10Z,13Z,16Z,19Z)); TG(18:3(9Z,12Z,15Z)/18:1(11Z)/22:6(4Z,7Z,10Z,13Z,16Z,19Z)); TG(18:3(9Z,12Z,15Z)/18:1(11Z)/O-18:0); TG(18:3(9Z,12Z,15Z)/18:1(9Z)/18:4(6Z,9Z,12Z,15Z)); TG(18:3(9Z,12Z,15Z)/18:1(9Z)/20:4(8Z,11Z,14Z,17Z)); TG(18:3(9Z,12Z,15Z)/18:1(9Z)/O-18:0); TG(18:3(9Z,12Z,15Z)/20:1(11Z)/18:3(9Z,12Z,15Z)); TG(18:3(9Z,12Z,15Z)/20:1(11Z)/18:4(6Z,9Z,12Z,15Z)); TG(18:3(9Z,12Z,15Z)/20:1(11Z)/20:4(8Z,11Z,14Z,17Z)); TG(18:3(9Z,12Z,15Z)/20:1(11Z)/20:5(5Z,8Z,11Z,14Z,17Z)); TG(18:3(9Z,12Z,15Z)/20:1(11Z)/22:5(7Z,10Z,13Z,16Z,19Z)); TG(18:3(9Z,12Z,15Z)/20:1(11Z)/22:6(4Z,7Z,10Z,13Z,16Z,19Z)); TG(18:3(9Z,12Z,15Z)/20:1(11Z)/O-18:0); TG(18:3(9Z,12Z,15Z)/20:3(5Z,8Z,11Z)/18:3(9Z,12Z,15Z)); TG(18:3(9Z,12Z,15Z)/20:3(5Z,8Z,11Z)/18:4(6Z,9Z,12Z,15Z)); TG(18:3(9Z,12Z,15Z)/20:3(5Z,8Z,11Z)/20:4(8Z,11Z,14Z,17Z)); TG(18:3(9Z,12Z,15Z)/20:3(5Z,8Z,11Z)/20:5(5Z,8Z,11Z,14Z,17Z)); TG(18:3(9Z,12Z,15Z)/20:3(5Z,8Z,11Z)/22:5(7Z,10Z,13Z,16Z,19Z)); TG(18:3(9Z,12Z,15Z)/20:3(5Z,8Z,11Z)/22:6(4Z,7Z,10Z,13Z,16Z,19Z)); TG(18:3(9Z,12Z,15Z)/20:3(5Z,8Z,11Z)/O-18:0); TG(18:3(9Z,12Z,15Z)/22:1(13Z)/18:3(9Z,12Z,15Z)); TG(18:3(9Z,12Z,15Z)/22:1(13Z)/18:4(6Z,9Z,12Z,15Z)); TG(18:3(9Z,12Z,15Z)/22:1(13Z)/20:4(8Z,11Z,14Z,17Z)); TG(18:3(9Z,12Z,15Z)/22:1(13Z)/20:5(5Z,8Z,11Z,14Z,17Z)); TG(18:3(9Z,12Z,15Z)/22:1(13Z)/22:5(7Z,10Z,13Z,16Z,19Z)); TG(18:3(9Z,12Z,15Z)/22:1(13Z)/22:6(4Z,7Z,10Z,13Z,16Z,19Z)); TG(18:3(9Z,12Z,15Z)/22:1(13Z)/O-18:0); TG(18:3(9Z,12Z,15Z)/24:1(15Z)/18:3(9Z,12Z,15Z)); TG(18:3(9Z,12Z,15Z)/24:1(15Z)/18:4(6Z,9Z,12Z,15Z)); TG(18:3(9Z,12Z,15Z)/24:1(15Z)/20:4(8Z,11Z,14Z,17Z)); TG(18:3(9Z,12Z,15Z)/24:1(15Z)/20:5(5Z,8Z,11Z,14Z,17Z)); TG(18:3(9Z,12Z,15Z)/24:1(15Z)/22:5(7Z,10Z,13Z,16Z,19Z)); TG(18:3(9Z,12Z,15Z)/24:1(15Z)/22:6(4Z,7Z,10Z,13Z,16Z,19Z)); TG(18:3(9Z,12Z,15Z)/24:1(15Z)/O-18:0); TG(18:3(9Z,12Z,15Z)/18:2(9Z,12Z)/18:4(6Z,9Z,12Z,15Z)); TG(18:3(9Z,12Z,15Z)/18:2(9Z,12Z)/20:4(8Z,11Z,14Z,17Z)); TG(18:3(9Z,12Z,15Z)/18:2(9Z,12Z)/O-18:0); TG(18:3(9Z,12Z,15Z)/18:3(6Z,9Z,12Z)/18:3(9Z,12Z,15Z)); TG(18:3(9Z,12Z,15Z)/18:3(6Z,9Z,12Z)/18:4(6Z,9Z,12Z,15Z)); TG(18:3(9Z,12Z,15Z)/18:3(6Z,9Z,12Z)/20:4(8Z,11Z,14Z,17Z)); TG(18:3(9Z,12Z,15Z)/18:3(6Z,9Z,12Z)/20:5(5Z,8Z,11Z,14Z,17Z)); TG(18:3(9Z,12Z,15Z)/18:3(6Z,9Z,12Z)/22:5(7Z,10Z,13Z,16Z,19Z)); TG(18:3(9Z,12Z,15Z)/18:3(6Z,9Z,12Z)/22:6(4Z,7Z,10Z,13Z,16Z,19Z)); TG(18:3(9Z,12Z,15Z)/18:3(6Z,9Z,12Z)/O-18:0); TG(18:3(9Z,12Z,15Z)/20:2n6/18:3(9Z,12Z,15Z)); TG(18:3(9Z,12Z,15Z)/20:2n6/18:4(6Z,9Z,12Z,15Z)); TG(18:3(9Z,12Z,15Z)/20:2n6/20:4(8Z,11Z,14Z,17Z)); TG(18:3(9Z,12Z,15Z)/20:2n6/20:5(5Z,8Z,11Z,14Z,17Z)); TG(18:3(9Z,12Z,15Z)/20:2n6/22:5(7Z,10Z,13Z,16Z,19Z)); TG(18:3(9Z,12Z,15Z)/20:2n6/22:6(4Z,7Z,10Z,13Z,16Z,19Z)); TG(18:3(9Z,12Z,15Z)/20:2n6/O-18:0); TG(18:3(9Z,12Z,15Z)/20:3n6/18:3(9Z,12Z,15Z)); TG(18:3(9Z,12Z,15Z)/20:3n6/18:4(6Z,9Z,12Z,15Z)); TG(18:3(9Z,12Z,15Z)/20:3n6/20:4(8Z,11Z,14Z,17Z)); TG(18:3(9Z,12Z,15Z)/20:3n6/20:5(5Z,8Z,11Z,14Z,17Z)); TG(18:3(9Z,12Z,15Z)/20:3n6/22:5(7Z,10Z,13Z,16Z,19Z)); TG(18:3(9Z,12Z,15Z)/20:3n6/22:6(4Z,7Z,10Z,13Z,16Z,19Z)); TG(18:3(9Z,12Z,15Z)/20:3n6/O-18:0); TG(18:3(9Z,12Z,15Z)/20:4(5Z,8Z,11Z,14Z)/18:4(6Z,9Z,12Z,15Z)); TG(18:3(9Z,12Z,15Z)/20:4(5Z,8Z,11Z,14Z)/20:4(8Z,11Z,14Z,17Z)); TG(18:3(9Z,12Z,15Z)/20:4(5Z,8Z,11Z,14Z)/O-18:0); TG(18:3(9Z,12Z,15Z)/22:2(13Z,16Z)/18:3(9Z,12Z,15Z)); TG(18:3(9Z,12Z,15Z)/22:2(13Z,16Z)/18:4(6Z,9Z,12Z,15Z)); TG(18:3(9Z,12Z,15Z)/22:2(13Z,16Z)/20:4(8Z,11Z,14Z,17Z)); TG(18:3(9Z,12Z,15Z)/22:2(13Z,16Z)/20:5(5Z,8Z,11Z,14Z,17Z)); TG(18:3(9Z,12Z,15Z)/22:2(13Z,16Z)/22:5(7Z,10Z,13Z,16Z,19Z)); TG(18:3(9Z,12Z,15Z)/22:2(13Z,16Z)/22:6(4Z,7Z,10Z,13Z,16Z,19Z)); TG(18:3(9Z,12Z,15Z)/22:2(13Z,16Z)/O-18:0); TG(18:3(9Z,12Z,15Z)/22:4(7Z,10Z,13Z,16Z)/18:3(9Z,12Z,15Z)); TG(18:3(9Z,12Z,15Z)/22:4(7Z,10Z,13Z,16Z)/18:4(6Z,9Z,12Z,15Z)); TG(18:3(9Z,12Z,15Z)/22:4(7Z,10Z,13Z,16Z)/20:4(8Z,11Z,14Z,17Z)); TG(18:3(9Z,12Z,15Z)/22:4(7Z,10Z,13Z,16Z)/20:5(5Z,8Z,11Z,14Z,17Z)); TG(18:3(9Z,12Z,15Z)/22:4(7Z,10Z,13Z,16Z)/22:5(7Z,10Z,13Z,16Z,19Z)); TG(18:3(9Z,12Z,15Z)/22:4(7Z,10Z,13Z,16Z)/22:6(4Z,7Z,10Z,13Z,16Z,19Z)); TG(18:3(9Z,12Z,15Z)/22:4(7Z,10Z,13Z,16Z)/O-18:0); TG(18:3(9Z,12Z,15Z)/22:5(4Z,7Z,10Z,13Z,16Z)/18:3(9Z,12Z,15Z)); TG(18:3(9Z,12Z,15Z)/22:5(4Z,7Z,10Z,13Z,16Z)/18:4(6Z,9Z,12Z,15Z)); TG(18:3(9Z,12Z,15Z)/22:5(4Z,7Z,10Z,13Z,16Z)/20:4(8Z,11Z,14Z,17Z)); TG(18:3(9Z,12Z,15Z)/22:5(4Z,7Z,10Z,13Z,16Z)/20:5(5Z,8Z,11Z,14Z,17Z)); TG(18:3(9Z,12Z,15Z)/22:5(4Z,7Z,10Z,13Z,16Z)/22:5(7Z,10Z,13Z,16Z,19Z)); TG(18:3(9Z,12Z,15Z)/22:5(4Z,7Z,10Z,13Z,16Z)/22:6(4Z,7Z,10Z,13Z,16Z,19Z)); TG(18:3(9Z,12Z,15Z)/22:5(4Z,7Z,10Z,13Z,16Z)/O-18:0); TG(18:3(9Z,12Z,15Z)/18:3(9Z,12Z,15Z)/18:3(9Z,12Z,15Z)); TG(18:3(9Z,12Z,15Z)/18:3(9Z,12Z,15Z)/18:4(6Z,9Z,12Z,15Z)); TG(18:3(9Z,12Z,15Z)/18:3(9Z,12Z,15Z)/20:4(8Z,11Z,14Z,17Z)); TG(18:3(9Z,12Z,15Z)/18:3(9Z,12Z,15Z)/20:5(5Z,8Z,11Z,14Z,17Z)); TG(18:3(9Z,12Z,15Z)/18:3(9Z,12Z,15Z)/O-18:0); TG(18:3(9Z,12Z,15Z)/18:4(6Z,9Z,12Z,15Z)/18:3(9Z,12Z,15Z)); TG(18:3(9Z,12Z,15Z)/18:4(6Z,9Z,12Z,15Z)/18:4(6Z,9Z,12Z,15Z)); TG(18:3(9Z,12Z,15Z)/18:4(6Z,9Z,12Z,15Z)/20:4(8Z,11Z,14Z,17Z)); TG(18:3(9Z,12Z,15Z)/18:4(6Z,9Z,12Z,15Z)/20:5(5Z,8Z,11Z,14Z,17Z)); TG(18:3(9Z,12Z,15Z)/18:4(6Z,9Z,12Z,15Z)/22:5(7Z,10Z,13Z,16Z,19Z)); TG(18:3(9Z,12Z,15Z)/18:4(6Z,9Z,12Z,15Z)/22:6(4Z,7Z,10Z,13Z,16Z,19Z)); TG(18:3(9Z,12Z,15Z)/18:4(6Z,9Z,12Z,15Z)/O-18:0); TG(18:3(9Z,12Z,15Z)/20:4(8Z,11Z,14Z,17Z)/18:3(9Z,12Z,15Z)); TG(18:3(9Z,12Z,15Z)/20:4(8Z,11Z,14Z,17Z)/18:4(6Z,9Z,12Z,15Z)); TG(18:3(9Z,12Z,15Z)/20:4(8Z,11Z,14Z,17Z)/20:4(8Z,11Z,14Z,17Z)); TG(18:3(9Z,12Z,15Z)/20:4(8Z,11Z,14Z,17Z)/20:5(5Z,8Z,11Z,14Z,17Z)); TG(18:3(9Z,12Z,15Z)/20:4(8Z,11Z,14Z,17Z)/22:5(7Z,10Z,13Z,16Z,19Z)); TG(18:3(9Z,12Z,15Z)/20:4(8Z,11Z,14Z,17Z)/22:6(4Z,7Z,10Z,13Z,16Z,19Z)); TG(18:3(9Z,12Z,15Z)/20:4(8Z,11Z,14Z,17Z)/O-18:0); TG(18:3(9Z,12Z,15Z)/20:5(5Z,8Z,11Z,14Z,17Z)/18:3(9Z,12Z,15Z)); TG(18:3(9Z,12Z,15Z)/20:5(5Z,8Z,11Z,14Z,17Z)/18:4(6Z,9Z,12Z,15Z)); TG(18:3(9Z,12Z,15Z)/20:5(5Z,8Z,11Z,14Z,17Z)/20:4(8Z,11Z,14Z,17Z)); TG(18:3(9Z,12Z,15Z)/20:5(5Z,8Z,11Z,14Z,17Z)/20:5(5Z,8Z,11Z,14Z,17Z)); TG(18:3(9Z,12Z,15Z)/20:5(5Z,8Z,11Z,14Z,17Z)/22:5(7Z,10Z,13Z,16Z,19Z)); TG(18:3(9Z,12Z,15Z)/20:5(5Z,8Z,11Z,14Z,17Z)/22:6(4Z,7Z,10Z,13Z,16Z,19Z)); TG(18:3(9Z,12Z,15Z)/20:5(5Z,8Z,11Z,14Z,17Z)/O-18:0); TG(18:3(9Z,12Z,15Z)/22:5(7Z,10Z,13Z,16Z,19Z)/18:3(9Z,12Z,15Z)); TG(18:3(9Z,12Z,15Z)/22:5(7Z,10Z,13Z,16Z,19Z)/18:4(6Z,9Z,12Z,15Z)); TG(18:3(9Z,12Z,15Z)/22:5(7Z,10Z,13Z,16Z,19Z)/20:4(8Z,11Z,14Z,17Z)); TG(18:3(9Z,12Z,15Z)/22:5(7Z,10Z,13Z,16Z,19Z)/20:5(5Z,8Z,11Z,14Z,17Z)); TG(18:3(9Z,12Z,15Z)/22:5(7Z,10Z,13Z,16Z,19Z)/22:5(7Z,10Z,13Z,16Z,19Z)); TG(18:3(9Z,12Z,15Z)/22:5(7Z,10Z,13Z,16Z,19Z)/22:6(4Z,7Z,10Z,13Z,16Z,19Z)); TG(18:3(9Z,12Z,15Z)/22:5(7Z,10Z,13Z,16Z,19Z)/O-18:0); TG(18:3(9Z,12Z,15Z)/22:6(4Z,7Z,10Z,13Z,16Z,19Z)/18:3(9Z,12Z,15Z)); TG(18:3(9Z,12Z,15Z)/22:6(4Z,7Z,10Z,13Z,16Z,19Z)/18:4(6Z,9Z,12Z,15Z)); TG(18:3(9Z,12Z,15Z)/22:6(4Z,7Z,10Z,13Z,16Z,19Z)/20:4(8Z,11Z,14Z,17Z)); TG(18:3(9Z,12Z,15Z)/22:6(4Z,7Z,10Z,13Z,16Z,19Z)/20:5(5Z,8Z,11Z,14Z,17Z)); TG(18:3(9Z,12Z,15Z)/22:6(4Z,7Z,10Z,13Z,16Z,19Z)/22:5(7Z,10Z,13Z,16Z,19Z)); TG(18:3(9Z,12Z,15Z)/22:6(4Z,7Z,10Z,13Z,16Z,19Z)/22:6(4Z,7Z,10Z,13Z,16Z,19Z)); TG(18:3(9Z,12Z,15Z)/22:6(4Z,7Z,10Z,13Z,16Z,19Z)/O-18:0); TG(18:3(9Z,12Z,15Z)/O-18:0/18:3(9Z,12Z,15Z)); TG(18:3(9Z,12Z,15Z)/O-18:0/18:4(6Z,9Z,12Z,15Z)); TG(18:3(9Z,12Z,15Z)/O-18:0/20:4(8Z,11Z,14Z,17Z)); TG(18:3(9Z,12Z,15Z)/O-18:0/20:5(5Z,8Z,11Z,14Z,17Z)); TG(18:3(9Z,12Z,15Z)/O-18:0/22:5(7Z,10Z,13Z,16Z,19Z)); TG(18:3(9Z,12Z,15Z)/O-18:0/22:6(4Z,7Z,10Z,13Z,16Z,19Z)); TG(18:4(6Z,9Z,12Z,15Z)/14:0/18:4(6Z,9Z,12Z,15Z)); TG(18:4(6Z,9Z,12Z,15Z)/14:0/20:4(8Z,11Z,14Z,17Z)); TG(18:4(6Z,9Z,12Z,15Z)/14:0/20:5(5Z,8Z,11Z,14Z,17Z)); TG(18:4(6Z,9Z,12Z,15Z)/14:0/22:5(7Z,10Z,13Z,16Z,19Z)); TG(18:4(6Z,9Z,12Z,15Z)/14:0/22:6(4Z,7Z,10Z,13Z,16Z,19Z)); TG(18:4(6Z,9Z,12Z,15Z)/14:0/O-18:0); TG(18:4(6Z,9Z,12Z,15Z)/15:0/18:4(6Z,9Z,12Z,15Z)); TG(18:4(6Z,9Z,12Z,15Z)/15:0/20:4(8Z,11Z,14Z,17Z)); TG(18:4(6Z,9Z,12Z,15Z)/15:0/20:5(5Z,8Z,11Z,14Z,17Z)); TG(18:4(6Z,9Z,12Z,15Z)/15:0/22:5(7Z,10Z,13Z,16Z,19Z)); TG(18:4(6Z,9Z,12Z,15Z)/15:0/22:6(4Z,7Z,10Z,13Z,16Z,19Z)); TG(18:4(6Z,9Z,12Z,15Z)/15:0/O-18:0); TG(18:4(6Z,9Z,12Z,15Z)/16:0/18:4(6Z,9Z,12Z,15Z)); TG(18:4(6Z,9Z,12Z,15Z)/16:0/20:4(8Z,11Z,14Z,17Z)); TG(18:4(6Z,9Z,12Z,15Z)/16:0/20:5(5Z,8Z,11Z,14Z,17Z)); TG(18:4(6Z,9Z,12Z,15Z)/16:0/22:5(7Z,10Z,13Z,16Z,19Z)); TG(18:4(6Z,9Z,12Z,15Z)/16:0/22:6(4Z,7Z,10Z,13Z,16Z,19Z)); TG(18:4(6Z,9Z,12Z,15Z)/16:0/O-18:0); TG(18:4(6Z,9Z,12Z,15Z)/18:0/18:4(6Z,9Z,12Z,15Z)); TG(18:4(6Z,9Z,12Z,15Z)/18:0/20:4(8Z,11Z,14Z,17Z)); TG(18:4(6Z,9Z,12Z,15Z)/18:0/20:5(5Z,8Z,11Z,14Z,17Z)); TG(18:4(6Z,9Z,12Z,15Z)/18:0/22:5(7Z,10Z,13Z,16Z,19Z)); TG(18:4(6Z,9Z,12Z,15Z)/18:0/22:6(4Z,7Z,10Z,13Z,16Z,19Z)); TG(18:4(6Z,9Z,12Z,15Z)/18:0/O-18:0); TG(18:4(6Z,9Z,12Z,15Z)/20:0/18:4(6Z,9Z,12Z,15Z)); TG(18:4(6Z,9Z,12Z,15Z)/20:0/20:4(8Z,11Z,14Z,17Z)); TG(18:4(6Z,9Z,12Z,15Z)/20:0/20:5(5Z,8Z,11Z,14Z,17Z)); TG(18:4(6Z,9Z,12Z,15Z)/20:0/22:5(7Z,10Z,13Z,16Z,19Z)); TG(18:4(6Z,9Z,12Z,15Z)/20:0/22:6(4Z,7Z,10Z,13Z,16Z,19Z)); TG(18:4(6Z,9Z,12Z,15Z)/20:0/O-18:0); TG(18:4(6Z,9Z,12Z,15Z)/22:0/18:4(6Z,9Z,12Z,15Z)); TG(18:4(6Z,9Z,12Z,15Z)/22:0/20:4(8Z,11Z,14Z,17Z)); TG(18:4(6Z,9Z,12Z,15Z)/22:0/20:5(5Z,8Z,11Z,14Z,17Z)); TG(18:4(6Z,9Z,12Z,15Z)/22:0/22:5(7Z,10Z,13Z,16Z,19Z)); TG(18:4(6Z,9Z,12Z,15Z)/22:0/22:6(4Z,7Z,10Z,13Z,16Z,19Z)); TG(18:4(6Z,9Z,12Z,15Z)/22:0/O-18:0); TG(18:4(6Z,9Z,12Z,15Z)/24:0/18:4(6Z,9Z,12Z,15Z)); TG(18:4(6Z,9Z,12Z,15Z)/24:0/20:4(8Z,11Z,14Z,17Z)); TG(18:4(6Z,9Z,12Z,15Z)/24:0/20:5(5Z,8Z,11Z,14Z,17Z)); TG(18:4(6Z,9Z,12Z,15Z)/24:0/22:5(7Z,10Z,13Z,16Z,19Z)); TG(18:4(6Z,9Z,12Z,15Z)/24:0/22:6(4Z,7Z,10Z,13Z,16Z,19Z)); TG(18:4(6Z,9Z,12Z,15Z)/24:0/O-18:0); TG(18:4(6Z,9Z,12Z,15Z)/14:1(9Z)/18:4(6Z,9Z,12Z,15Z)); TG(18:4(6Z,9Z,12Z,15Z)/14:1(9Z)/20:4(8Z,11Z,14Z,17Z)); TG(18:4(6Z,9Z,12Z,15Z)/14:1(9Z)/20:5(5Z,8Z,11Z,14Z,17Z)); TG(18:4(6Z,9Z,12Z,15Z)/14:1(9Z)/22:5(7Z,10Z,13Z,16Z,19Z)); TG(18:4(6Z,9Z,12Z,15Z)/14:1(9Z)/22:6(4Z,7Z,10Z,13Z,16Z,19Z)); TG(18:4(6Z,9Z,12Z,15Z)/14:1(9Z)/O-18:0); TG(18:4(6Z,9Z,12Z,15Z)/16:1(9Z)/18:4(6Z,9Z,12Z,15Z)); TG(18:4(6Z,9Z,12Z,15Z)/16:1(9Z)/20:4(8Z,11Z,14Z,17Z)); TG(18:4(6Z,9Z,12Z,15Z)/16:1(9Z)/20:5(5Z,8Z,11Z,14Z,17Z)); TG(18:4(6Z,9Z,12Z,15Z)/16:1(9Z)/22:5(7Z,10Z,13Z,16Z,19Z)); TG(18:4(6Z,9Z,12Z,15Z)/16:1(9Z)/22:6(4Z,7Z,10Z,13Z,16Z,19Z)); TG(18:4(6Z,9Z,12Z,15Z)/16:1(9Z)/O-18:0); TG(18:4(6Z,9Z,12Z,15Z)/18:1(11Z)/18:4(6Z,9Z,12Z,15Z)); TG(18:4(6Z,9Z,12Z,15Z)/18:1(11Z)/20:4(8Z,11Z,14Z,17Z)); TG(18:4(6Z,9Z,12Z,15Z)/18:1(11Z)/20:5(5Z,8Z,11Z,14Z,17Z)); TG(18:4(6Z,9Z,12Z,15Z)/18:1(11Z)/22:5(7Z,10Z,13Z,16Z,19Z)); TG(18:4(6Z,9Z,12Z,15Z)/18:1(11Z)/22:6(4Z,7Z,10Z,13Z,16Z,19Z)); TG(18:4(6Z,9Z,12Z,15Z)/18:1(11Z)/O-18:0); TG(18:4(6Z,9Z,12Z,15Z)/18:1(9Z)/18:4(6Z,9Z,12Z,15Z)); TG(18:4(6Z,9Z,12Z,15Z)/18:1(9Z)/20:4(8Z,11Z,14Z,17Z)); TG(18:4(6Z,9Z,12Z,15Z)/18:1(9Z)/20:5(5Z,8Z,11Z,14Z,17Z)); TG(18:4(6Z,9Z,12Z,15Z)/18:1(9Z)/22:5(7Z,10Z,13Z,16Z,19Z)); TG(18:4(6Z,9Z,12Z,15Z)/18:1(9Z)/22:6(4Z,7Z,10Z,13Z,16Z,19Z)); TG(18:4(6Z,9Z,12Z,15Z)/18:1(9Z)/O-18:0); TG(18:4(6Z,9Z,12Z,15Z)/20:1(11Z)/18:4(6Z,9Z,12Z,15Z)); TG(18:4(6Z,9Z,12Z,15Z)/20:1(11Z)/20:4(8Z,11Z,14Z,17Z)); TG(18:4(6Z,9Z,12Z,15Z)/20:1(11Z)/20:5(5Z,8Z,11Z,14Z,17Z)); TG(18:4(6Z,9Z,12Z,15Z)/20:1(11Z)/22:5(7Z,10Z,13Z,16Z,19Z)); TG(18:4(6Z,9Z,12Z,15Z)/20:1(11Z)/22:6(4Z,7Z,10Z,13Z,16Z,19Z)); TG(18:4(6Z,9Z,12Z,15Z)/20:1(11Z)/O-18:0); TG(18:4(6Z,9Z,12Z,15Z)/20:3(5Z,8Z,11Z)/18:4(6Z,9Z,12Z,15Z)); TG(18:4(6Z,9Z,12Z,15Z)/20:3(5Z,8Z,11Z)/20:4(8Z,11Z,14Z,17Z)); TG(18:4(6Z,9Z,12Z,15Z)/20:3(5Z,8Z,11Z)/20:5(5Z,8Z,11Z,14Z,17Z)); TG(18:4(6Z,9Z,12Z,15Z)/20:3(5Z,8Z,11Z)/22:5(7Z,10Z,13Z,16Z,19Z)); TG(18:4(6Z,9Z,12Z,15Z)/20:3(5Z,8Z,11Z)/22:6(4Z,7Z,10Z,13Z,16Z,19Z)); TG(18:4(6Z,9Z,12Z,15Z)/20:3(5Z,8Z,11Z)/O-18:0); TG(18:4(6Z,9Z,12Z,15Z)/22:1(13Z)/18:4(6Z,9Z,12Z,15Z)); TG(18:4(6Z,9Z,12Z,15Z)/22:1(13Z)/20:4(8Z,11Z,14Z,17Z)); TG(18:4(6Z,9Z,12Z,15Z)/22:1(13Z)/20:5(5Z,8Z,11Z,14Z,17Z)); TG(18:4(6Z,9Z,12Z,15Z)/22:1(13Z)/22:5(7Z,10Z,13Z,16Z,19Z)); TG(18:4(6Z,9Z,12Z,15Z)/22:1(13Z)/22:6(4Z,7Z,10Z,13Z,16Z,19Z)); TG(18:4(6Z,9Z,12Z,15Z)/22:1(13Z)/O-18:0); TG(18:4(6Z,9Z,12Z,15Z)/24:1(15Z)/18:4(6Z,9Z,12Z,15Z)); TG(18:4(6Z,9Z,12Z,15Z)/24:1(15Z)/20:4(8Z,11Z,14Z,17Z)); TG(18:4(6Z,9Z,12Z,15Z)/24:1(15Z)/20:5(5Z,8Z,11Z,14Z,17Z)); TG(18:4(6Z,9Z,12Z,15Z)/24:1(15Z)/22:5(7Z,10Z,13Z,16Z,19Z)); TG(18:4(6Z,9Z,12Z,15Z)/24:1(15Z)/22:6(4Z,7Z,10Z,13Z,16Z,19Z)); TG(18:4(6Z,9Z,12Z,15Z)/24:1(15Z)/O-18:0); TG(18:4(6Z,9Z,12Z,15Z)/18:2(9Z,12Z)/18:4(6Z,9Z,12Z,15Z)); TG(18:4(6Z,9Z,12Z,15Z)/18:2(9Z,12Z)/20:4(8Z,11Z,14Z,17Z)); TG(18:4(6Z,9Z,12Z,15Z)/18:2(9Z,12Z)/20:5(5Z,8Z,11Z,14Z,17Z)); TG(18:4(6Z,9Z,12Z,15Z)/18:2(9Z,12Z)/22:5(7Z,10Z,13Z,16Z,19Z)); TG(18:4(6Z,9Z,12Z,15Z)/18:2(9Z,12Z)/22:6(4Z,7Z,10Z,13Z,16Z,19Z)); TG(18:4(6Z,9Z,12Z,15Z)/18:2(9Z,12Z)/O-18:0); TG(18:4(6Z,9Z,12Z,15Z)/18:3(6Z,9Z,12Z)/18:4(6Z,9Z,12Z,15Z)); TG(18:4(6Z,9Z,12Z,15Z)/18:3(6Z,9Z,12Z)/20:4(8Z,11Z,14Z,17Z)); TG(18:4(6Z,9Z,12Z,15Z)/18:3(6Z,9Z,12Z)/20:5(5Z,8Z,11Z,14Z,17Z)); TG(18:4(6Z,9Z,12Z,15Z)/18:3(6Z,9Z,12Z)/22:5(7Z,10Z,13Z,16Z,19Z)); TG(18:4(6Z,9Z,12Z,15Z)/18:3(6Z,9Z,12Z)/22:6(4Z,7Z,10Z,13Z,16Z,19Z)); TG(18:4(6Z,9Z,12Z,15Z)/18:3(6Z,9Z,12Z)/O-18:0); TG(18:4(6Z,9Z,12Z,15Z)/20:2n6/18:4(6Z,9Z,12Z,15Z)); TG(18:4(6Z,9Z,12Z,15Z)/20:2n6/20:4(8Z,11Z,14Z,17Z)); TG(18:4(6Z,9Z,12Z,15Z)/20:2n6/20:5(5Z,8Z,11Z,14Z,17Z)); TG(18:4(6Z,9Z,12Z,15Z)/20:2n6/22:5(7Z,10Z,13Z,16Z,19Z)); TG(18:4(6Z,9Z,12Z,15Z)/20:2n6/22:6(4Z,7Z,10Z,13Z,16Z,19Z)); TG(18:4(6Z,9Z,12Z,15Z)/20:2n6/O-18:0); TG(18:4(6Z,9Z,12Z,15Z)/20:3n6/18:4(6Z,9Z,12Z,15Z)); TG(18:4(6Z,9Z,12Z,15Z)/20:3n6/20:4(8Z,11Z,14Z,17Z)); TG(18:4(6Z,9Z,12Z,15Z)/20:3n6/20:5(5Z,8Z,11Z,14Z,17Z)); TG(18:4(6Z,9Z,12Z,15Z)/20:3n6/22:5(7Z,10Z,13Z,16Z,19Z)); TG(18:4(6Z,9Z,12Z,15Z)/20:3n6/22:6(4Z,7Z,10Z,13Z,16Z,19Z)); TG(18:4(6Z,9Z,12Z,15Z)/20:3n6/O-18:0); TG(18:4(6Z,9Z,12Z,15Z)/20:4(5Z,8Z,11Z,14Z)/18:4(6Z,9Z,12Z,15Z)); TG(18:4(6Z,9Z,12Z,15Z)/20:4(5Z,8Z,11Z,14Z)/20:4(8Z,11Z,14Z,17Z)); TG(18:4(6Z,9Z,12Z,15Z)/20:4(5Z,8Z,11Z,14Z)/20:5(5Z,8Z,11Z,14Z,17Z)); TG(18:4(6Z,9Z,12Z,15Z)/20:4(5Z,8Z,11Z,14Z)/22:5(7Z,10Z,13Z,16Z,19Z)); TG(18:4(6Z,9Z,12Z,15Z)/20:4(5Z,8Z,11Z,14Z)/22:6(4Z,7Z,10Z,13Z,16Z,19Z)); TG(18:4(6Z,9Z,12Z,15Z)/20:4(5Z,8Z,11Z,14Z)/O-18:0); TG(18:4(6Z,9Z,12Z,15Z)/22:2(13Z,16Z)/18:4(6Z,9Z,12Z,15Z)); TG(18:4(6Z,9Z,12Z,15Z)/22:2(13Z,16Z)/20:4(8Z,11Z,14Z,17Z)); TG(18:4(6Z,9Z,12Z,15Z)/22:2(13Z,16Z)/20:5(5Z,8Z,11Z,14Z,17Z)); TG(18:4(6Z,9Z,12Z,15Z)/22:2(13Z,16Z)/22:5(7Z,10Z,13Z,16Z,19Z)); TG(18:4(6Z,9Z,12Z,15Z)/22:2(13Z,16Z)/22:6(4Z,7Z,10Z,13Z,16Z,19Z)); TG(18:4(6Z,9Z,12Z,15Z)/22:2(13Z,16Z)/O-18:0); TG(18:4(6Z,9Z,12Z,15Z)/22:4(7Z,10Z,13Z,16Z)/18:4(6Z,9Z,12Z,15Z)); TG(18:4(6Z,9Z,12Z,15Z)/22:4(7Z,10Z,13Z,16Z)/20:4(8Z,11Z,14Z,17Z)); TG(18:4(6Z,9Z,12Z,15Z)/22:4(7Z,10Z,13Z,16Z)/20:5(5Z,8Z,11Z,14Z,17Z)); TG(18:4(6Z,9Z,12Z,15Z)/22:4(7Z,10Z,13Z,16Z)/22:5(7Z,10Z,13Z,16Z,19Z)); TG(18:4(6Z,9Z,12Z,15Z)/22:4(7Z,10Z,13Z,16Z)/22:6(4Z,7Z,10Z,13Z,16Z,19Z)); TG(18:4(6Z,9Z,12Z,15Z)/22:4(7Z,10Z,13Z,16Z)/O-18:0); TG(18:4(6Z,9Z,12Z,15Z)/22:5(4Z,7Z,10Z,13Z,16Z)/18:4(6Z,9Z,12Z,15Z)); TG(18:4(6Z,9Z,12Z,15Z)/22:5(4Z,7Z,10Z,13Z,16Z)/20:4(8Z,11Z,14Z,17Z)); TG(18:4(6Z,9Z,12Z,15Z)/22:5(4Z,7Z,10Z,13Z,16Z)/20:5(5Z,8Z,11Z,14Z,17Z)); TG(18:4(6Z,9Z,12Z,15Z)/22:5(4Z,7Z,10Z,13Z,16Z)/22:5(7Z,10Z,13Z,16Z,19Z)); TG(18:4(6Z,9Z,12Z,15Z)/22:5(4Z,7Z,10Z,13Z,16Z)/22:6(4Z,7Z,10Z,13Z,16Z,19Z)); TG(18:4(6Z,9Z,12Z,15Z)/22:5(4Z,7Z,10Z,13Z,16Z)/O-18:0); TG(18:4(6Z,9Z,12Z,15Z)/18:3(9Z,12Z,15Z)/18:4(6Z,9Z,12Z,15Z)); TG(18:4(6Z,9Z,12Z,15Z)/18:3(9Z,12Z,15Z)/20:4(8Z,11Z,14Z,17Z)); TG(18:4(6Z,9Z,12Z,15Z)/18:3(9Z,12Z,15Z)/20:5(5Z,8Z,11Z,14Z,17Z)); TG(18:4(6Z,9Z,12Z,15Z)/18:3(9Z,12Z,15Z)/22:5(7Z,10Z,13Z,16Z,19Z)); TG(18:4(6Z,9Z,12Z,15Z)/18:3(9Z,12Z,15Z)/22:6(4Z,7Z,10Z,13Z,16Z,19Z)); TG(18:4(6Z,9Z,12Z,15Z)/18:3(9Z,12Z,15Z)/O-18:0); TG(18:4(6Z,9Z,12Z,15Z)/18:4(6Z,9Z,12Z,15Z)/18:4(6Z,9Z,12Z,15Z)); TG(18:4(6Z,9Z,12Z,15Z)/18:4(6Z,9Z,12Z,15Z)/20:4(8Z,11Z,14Z,17Z)); TG(18:4(6Z,9Z,12Z,15Z)/18:4(6Z,9Z,12Z,15Z)/20:5(5Z,8Z,11Z,14Z,17Z)); TG(18:4(6Z,9Z,12Z,15Z)/18:4(6Z,9Z,12Z,15Z)/22:5(7Z,10Z,13Z,16Z,19Z)); TG(18:4(6Z,9Z,12Z,15Z)/18:4(6Z,9Z,12Z,15Z)/22:6(4Z,7Z,10Z,13Z,16Z,19Z)); TG(18:4(6Z,9Z,12Z,15Z)/18:4(6Z,9Z,12Z,15Z)/O-18:0); TG(18:4(6Z,9Z,12Z,15Z)/20:4(8Z,11Z,14Z,17Z)/18:4(6Z,9Z,12Z,15Z)); TG(18:4(6Z,9Z,12Z,15Z)/20:4(8Z,11Z,14Z,17Z)/20:4(8Z,11Z,14Z,17Z)); TG(18:4(6Z,9Z,12Z,15Z)/20:4(8Z,11Z,14Z,17Z)/20:5(5Z,8Z,11Z,14Z,17Z)); TG(18:4(6Z,9Z,12Z,15Z)/20:4(8Z,11Z,14Z,17Z)/22:5(7Z,10Z,13Z,16Z,19Z)); TG(18:4(6Z,9Z,12Z,15Z)/20:4(8Z,11Z,14Z,17Z)/22:6(4Z,7Z,10Z,13Z,16Z,19Z)); TG(18:4(6Z,9Z,12Z,15Z)/20:4(8Z,11Z,14Z,17Z)/O-18:0); TG(18:4(6Z,9Z,12Z,15Z)/20:5(5Z,8Z,11Z,14Z,17Z)/18:4(6Z,9Z,12Z,15Z)); TG(18:4(6Z,9Z,12Z,15Z)/20:5(5Z,8Z,11Z,14Z,17Z)/20:4(8Z,11Z,14Z,17Z)); TG(18:4(6Z,9Z,12Z,15Z)/20:5(5Z,8Z,11Z,14Z,17Z)/20:5(5Z,8Z,11Z,14Z,17Z)); TG(18:4(6Z,9Z,12Z,15Z)/20:5(5Z,8Z,11Z,14Z,17Z)/22:5(7Z,10Z,13Z,16Z,19Z)); TG(18:4(6Z,9Z,12Z,15Z)/20:5(5Z,8Z,11Z,14Z,17Z)/22:6(4Z,7Z,10Z,13Z,16Z,19Z)); TG(18:4(6Z,9Z,12Z,15Z)/20:5(5Z,8Z,11Z,14Z,17Z)/O-18:0); TG(18:4(6Z,9Z,12Z,15Z)/22:5(7Z,10Z,13Z,16Z,19Z)/18:4(6Z,9Z,12Z,15Z)); TG(18:4(6Z,9Z,12Z,15Z)/22:5(7Z,10Z,13Z,16Z,19Z)/20:4(8Z,11Z,14Z,17Z)); TG(18:4(6Z,9Z,12Z,15Z)/22:5(7Z,10Z,13Z,16Z,19Z)/20:5(5Z,8Z,11Z,14Z,17Z)); TG(18:4(6Z,9Z,12Z,15Z)/22:5(7Z,10Z,13Z,16Z,19Z)/22:5(7Z,10Z,13Z,16Z,19Z)); TG(18:4(6Z,9Z,12Z,15Z)/22:5(7Z,10Z,13Z,16Z,19Z)/22:6(4Z,7Z,10Z,13Z,16Z,19Z)); TG(18:4(6Z,9Z,12Z,15Z)/22:5(7Z,10Z,13Z,16Z,19Z)/O-18:0); TG(18:4(6Z,9Z,12Z,15Z)/22:6(4Z,7Z,10Z,13Z,16Z,19Z)/18:4(6Z,9Z,12Z,15Z)); TG(18:4(6Z,9Z,12Z,15Z)/22:6(4Z,7Z,10Z,13Z,16Z,19Z)/20:4(8Z,11Z,14Z,17Z)); TG(18:4(6Z,9Z,12Z,15Z)/22:6(4Z,7Z,10Z,13Z,16Z,19Z)/20:5(5Z,8Z,11Z,14Z,17Z)); TG(18:4(6Z,9Z,12Z,15Z)/22:6(4Z,7Z,10Z,13Z,16Z,19Z)/22:5(7Z,10Z,13Z,16Z,19Z)); TG(18:4(6Z,9Z,12Z,15Z)/22:6(4Z,7Z,10Z,13Z,16Z,19Z)/22:6(4Z,7Z,10Z,13Z,16Z,19Z)); TG(18:4(6Z,9Z,12Z,15Z)/22:6(4Z,7Z,10Z,13Z,16Z,19Z)/O-18:0); TG(18:4(6Z,9Z,12Z,15Z)/O-18:0/18:4(6Z,9Z,12Z,15Z)); TG(18:4(6Z,9Z,12Z,15Z)/O-18:0/20:4(8Z,11Z,14Z,17Z)); TG(18:4(6Z,9Z,12Z,15Z)/O-18:0/20:5(5Z,8Z,11Z,14Z,17Z)); TG(18:4(6Z,9Z,12Z,15Z)/O-18:0/22:5(7Z,10Z,13Z,16Z,19Z)); TG(18:4(6Z,9Z,12Z,15Z)/O-18:0/22:6(4Z,7Z,10Z,13Z,16Z,19Z)); TG(20:4(8Z,11Z,14Z,17Z)/14:0/20:4(8Z,11Z,14Z,17Z)); TG(20:4(8Z,11Z,14Z,17Z)/14:0/20:5(5Z,8Z,11Z,14Z,17Z)); TG(20:4(8Z,11Z,14Z,17Z)/14:0/22:5(7Z,10Z,13Z,16Z,19Z)); TG(20:4(8Z,11Z,14Z,17Z)/14:0/22:6(4Z,7Z,10Z,13Z,16Z,19Z)); TG(20:4(8Z,11Z,14Z,17Z)/14:0/O-18:0); TG(20:4(8Z,11Z,14Z,17Z)/15:0/20:4(8Z,11Z,14Z,17Z)); TG(20:4(8Z,11Z,14Z,17Z)/15:0/20:5(5Z,8Z,11Z,14Z,17Z)); TG(20:4(8Z,11Z,14Z,17Z)/15:0/22:5(7Z,10Z,13Z,16Z,19Z)); TG(20:4(8Z,11Z,14Z,17Z)/15:0/22:6(4Z,7Z,10Z,13Z,16Z,19Z)); TG(20:4(8Z,11Z,14Z,17Z)/15:0/O-18:0); TG(20:4(8Z,11Z,14Z,17Z)/16:0/20:4(8Z,11Z,14Z,17Z)); TG(20:4(8Z,11Z,14Z,17Z)/16:0/20:5(5Z,8Z,11Z,14Z,17Z)); TG(20:4(8Z,11Z,14Z,17Z)/16:0/22:5(7Z,10Z,13Z,16Z,19Z)); TG(20:4(8Z,11Z,14Z,17Z)/16:0/22:6(4Z,7Z,10Z,13Z,16Z,19Z)); TG(20:4(8Z,11Z,14Z,17Z)/16:0/O-18:0); TG(20:4(8Z,11Z,14Z,17Z)/18:0/20:4(8Z,11Z,14Z,17Z)); TG(20:4(8Z,11Z,14Z,17Z)/18:0/20:5(5Z,8Z,11Z,14Z,17Z)); TG(20:4(8Z,11Z,14Z,17Z)/18:0/22:5(7Z,10Z,13Z,16Z,19Z)); TG(20:4(8Z,11Z,14Z,17Z)/18:0/22:6(4Z,7Z,10Z,13Z,16Z,19Z)); TG(20:4(8Z,11Z,14Z,17Z)/18:0/O-18:0); TG(20:4(8Z,11Z,14Z,17Z)/20:0/20:4(8Z,11Z,14Z,17Z)); TG(20:4(8Z,11Z,14Z,17Z)/20:0/20:5(5Z,8Z,11Z,14Z,17Z)); TG(20:4(8Z,11Z,14Z,17Z)/20:0/22:5(7Z,10Z,13Z,16Z,19Z)); TG(20:4(8Z,11Z,14Z,17Z)/20:0/22:6(4Z,7Z,10Z,13Z,16Z,19Z)); TG(20:4(8Z,11Z,14Z,17Z)/20:0/O-18:0); TG(20:4(8Z,11Z,14Z,17Z)/22:0/20:4(8Z,11Z,14Z,17Z)); TG(20:4(8Z,11Z,14Z,17Z)/22:0/20:5(5Z,8Z,11Z,14Z,17Z)); TG(20:4(8Z,11Z,14Z,17Z)/22:0/22:5(7Z,10Z,13Z,16Z,19Z)); TG(20:4(8Z,11Z,14Z,17Z)/22:0/22:6(4Z,7Z,10Z,13Z,16Z,19Z)); TG(20:4(8Z,11Z,14Z,17Z)/22:0/O-18:0); TG(20:4(8Z,11Z,14Z,17Z)/24:0/20:4(8Z,11Z,14Z,17Z)); TG(20:4(8Z,11Z,14Z,17Z)/24:0/20:5(5Z,8Z,11Z,14Z,17Z)); TG(20:4(8Z,11Z,14Z,17Z)/24:0/22:5(7Z,10Z,13Z,16Z,19Z)); TG(20:4(8Z,11Z,14Z,17Z)/24:0/22:6(4Z,7Z,10Z,13Z,16Z,19Z)); TG(20:4(8Z,11Z,14Z,17Z)/24:0/O-18:0); TG(20:4(8Z,11Z,14Z,17Z)/14:1(9Z)/20:4(8Z,11Z,14Z,17Z)); TG(20:4(8Z,11Z,14Z,17Z)/14:1(9Z)/20:5(5Z,8Z,11Z,14Z,17Z)); TG(20:4(8Z,11Z,14Z,17Z)/14:1(9Z)/22:5(7Z,10Z,13Z,16Z,19Z)); TG(20:4(8Z,11Z,14Z,17Z)/14:1(9Z)/22:6(4Z,7Z,10Z,13Z,16Z,19Z)); TG(20:4(8Z,11Z,14Z,17Z)/14:1(9Z)/O-18:0); TG(20:4(8Z,11Z,14Z,17Z)/16:1(9Z)/20:4(8Z,11Z,14Z,17Z)); TG(20:4(8Z,11Z,14Z,17Z)/16:1(9Z)/20:5(5Z,8Z,11Z,14Z,17Z)); TG(20:4(8Z,11Z,14Z,17Z)/16:1(9Z)/22:5(7Z,10Z,13Z,16Z,19Z)); TG(20:4(8Z,11Z,14Z,17Z)/16:1(9Z)/22:6(4Z,7Z,10Z,13Z,16Z,19Z)); TG(20:4(8Z,11Z,14Z,17Z)/16:1(9Z)/O-18:0); TG(20:4(8Z,11Z,14Z,17Z)/18:1(11Z)/20:4(8Z,11Z,14Z,17Z)); TG(20:4(8Z,11Z,14Z,17Z)/18:1(11Z)/20:5(5Z,8Z,11Z,14Z,17Z)); TG(20:4(8Z,11Z,14Z,17Z)/18:1(11Z)/22:5(7Z,10Z,13Z,16Z,19Z)); TG(20:4(8Z,11Z,14Z,17Z)/18:1(11Z)/22:6(4Z,7Z,10Z,13Z,16Z,19Z)); TG(20:4(8Z,11Z,14Z,17Z)/18:1(11Z)/O-18:0); TG(20:4(8Z,11Z,14Z,17Z)/18:1(9Z)/20:4(8Z,11Z,14Z,17Z)); TG(20:4(8Z,11Z,14Z,17Z)/18:1(9Z)/20:5(5Z,8Z,11Z,14Z,17Z)); TG(20:4(8Z,11Z,14Z,17Z)/18:1(9Z)/22:5(7Z,10Z,13Z,16Z,19Z)); TG(20:4(8Z,11Z,14Z,17Z)/18:1(9Z)/22:6(4Z,7Z,10Z,13Z,16Z,19Z)); TG(20:4(8Z,11Z,14Z,17Z)/18:1(9Z)/O-18:0); TG(20:4(8Z,11Z,14Z,17Z)/20:1(11Z)/20:4(8Z,11Z,14Z,17Z)); TG(20:4(8Z,11Z,14Z,17Z)/20:1(11Z)/20:5(5Z,8Z,11Z,14Z,17Z)); TG(20:4(8Z,11Z,14Z,17Z)/20:1(11Z)/22:5(7Z,10Z,13Z,16Z,19Z)); TG(20:4(8Z,11Z,14Z,17Z)/20:1(11Z)/22:6(4Z,7Z,10Z,13Z,16Z,19Z))